AGORA2 Helicobacter pylori Hp H 19: Glutathione metabolism
Organism: Helicobacter pylori Hp H 19
8 reactions and 7 genes.
Reactions are grouped by the subsystem they have in other AGORA2 strains.

reaction | equation | compartment | EC | gene rule | PMID
5GLUP5T1: (5-Glutamyl)-peptide:amino-acid 5-glutamyltransferase | L-3-Cyanoalanine + L-glutamate + H+ ⇌ gamma-Glutamyl-beta-cyanoalanine + H2O | cytoplasm | 2.3.2.2 | AYS47_RS06350 | -
5GLUP5T2: (5-Glutamyl)-peptide:amino-acid 5-glutamyltransferase | L-3-Cyanoalanine + L-glutamate + 2 H+ → gamma-Glutamyl-3-aminopropiononitrile + CO2 + H2O | cytoplasm | 2.3.2.2 | AYS47_RS06350 | -
AMPTASECG: Alanyl Aminopeptidase (Cys-Gly) | L-cysteinylglycine + H2O → L-cysteine + Glycine | cytoplasm | 3.4.11.1, 3.4.11.2, 3.4.11.23, 3.4.13.-, 3.4.13.18 | AYS47_RS07295 or WP_001018132.1 or AYS47_RS04185 | -
GLUCYS: Gamma-Glutamylcysteine Synthetase | ATP + L-cysteine + L-glutamate → ADP + gamma-L-Glutamyl-L-cysteine + H+ + phosphate | cytoplasm | 6.3.2.2 | - | -
GTHS: Glutathione Synthetase | ATP + gamma-L-Glutamyl-L-cysteine + Glycine → ADP + Reduced glutathione + H+ + phosphate | cytoplasm | 6.3.2.3 | - | -
PGCGGCT: Glutathione:poly(4-glutamyl-cysteinyl)glycine 4-glutamylcysteinyltransferase | (gamma-Glutamylcysteine)n-glycine + Reduced glutathione ⇌ [Glu(-Cys)]n+1-Gly + Glycine | cytoplasm | - | WP_001254565.1 | -
GGTA: Gamma-glutamyltransferase | L-cysteinylglycine + L-glutamate → Reduced glutathione + H2O | cytoplasm | 2.3.2.2 | AYS47_RS06350 | -
TPTHOR: trypanothione:hydroperoxide oxidoreductase | N1,N8-Bis(glutathionyl)spermidine + Hydroperoxide ⇌ H2O + ROH + Trypanothione disulfide | cytoplasm | - | WP_000961643.1 or WP_000412952.1 | -